GCA_003315195.1 (dienerlab/2026_strain_course): CMP phosphorylation
Organism: an organism or community that the file does not name
15 reactions and 4 genes.

1. ATP:2'-deoxy-5-hydroxymethylcytidine-5'-diphosphate phosphotransferase, EC 2.7.4.6
   ATP + 2'-Deoxy-5-hydroxymethylcytidine-5'-diphosphate ⇌ ADP + 2'-Deoxy-5-hydroxymethylcytidine-5'-triphosphate  (cytosol)
   Genes: QNRV01000004_1_96 or QNRV01000006_1_79

2. ATP:UDP phosphotransferase, EC 2.7.4.6
   ATP + UDP ⇌ ADP + UTP  (cytosol)
   Genes: QNRV01000004_1_96 or QNRV01000006_1_79

3. ATP:UMP phosphotransferase, EC 2.7.4.22, 2.7.4.14
   H+ + ATP + UMP ⇌ ADP + UDP  (cytosol)
   Genes: QNRV01000013_1_44 or QNRV01000025_1_25

4. ATP:GDP phosphotransferase, EC 2.7.4.6
   ATP + GDP ⇌ ADP + GTP  (cytosol)
   Genes: QNRV01000004_1_96 or QNRV01000006_1_79

5. ATP:nucleoside-diphosphate phosphotransferase, EC 2.7.4.6
   ATP + NDP ⇌ ADP + NTP  (cytosol)
   Genes: QNRV01000004_1_96 or QNRV01000006_1_79

6. ATP:CMP phosphotransferase, EC 2.7.4.22, 2.7.4.14
   H+ + ATP + CMP → ADP + CDP  (cytosol)
   Genes: QNRV01000013_1_44 or QNRV01000025_1_25

7. ATP:CDP phosphotransferase, EC 2.7.4.6
   ATP + CDP ⇌ ADP + CTP  (cytosol)
   Genes: QNRV01000004_1_96 or QNRV01000006_1_79

8. ATP:IDP phosphotransferase, EC 2.7.4.6
   ATP + IDP ⇌ ADP + ITP  (cytosol)
   Genes: QNRV01000004_1_96 or QNRV01000006_1_79

9. ATP:dADP phosphotransferase, EC 2.7.4.6
   ATP + dADP ⇌ ADP + dATP  (cytosol)
   Genes: QNRV01000004_1_96 or QNRV01000006_1_79

10. ATP:dCMP phosphotransferase, EC 2.7.4.22, 2.7.4.14
   H+ + ATP + dCMP ⇌ ADP + dCDP  (cytosol)
   Genes: QNRV01000013_1_44 or QNRV01000025_1_25

11. ATP:dCDP phosphotransferase, EC 2.7.4.6
   ATP + dCDP ⇌ ADP + dCTP  (cytosol)
   Genes: QNRV01000004_1_96 or QNRV01000006_1_79

12. ATP:dGDP phosphotransferase, EC 2.7.4.6
   ATP + dGDP ⇌ ADP + dGTP  (cytosol)
   Genes: QNRV01000004_1_96 or QNRV01000006_1_79

13. ATP:dTDP phosphotransferase, EC 2.7.4.6
   ATP + dTDP ⇌ ADP + TTP  (cytosol)
   Genes: QNRV01000004_1_96 or QNRV01000006_1_79

14. ATP:dUDP phosphotransferase, EC 2.7.4.6
   ATP + dUDP ⇌ ADP + dUTP  (cytosol)
   Genes: QNRV01000004_1_96 or QNRV01000006_1_79

15. ATP:dIDP phosphotransferase, EC 2.7.4.6
   ATP + dIDP ⇌ ADP + dITP  (cytosol)
   Genes: QNRV01000004_1_96 or QNRV01000006_1_79